One subsystem of LIHC (SysBioChalmers/EnzymeConstrained_humanModels), a genome-scale metabolic model of Homo sapiens: 5 reactions and 2 genes.

- 1827 ATP + 13 glycyl-tRNA(gly) + 2436 H2O + 63 L-alanyl-tRNA(ala) + 27 L-arginyl-tRNA(arg) + 17 L-asparaginyl-tRNA(asn) + 36 L-aspartyl-tRNA(asp) + 35 L-cysteinyl-tRNA(cys) + 20 L-glutaminyl-tRNA(gln) + 62 L-glutamyl-tRNA(glu) + 16 L-histidyl-tRNA(his) + 9 L-isoleucyl-tRNA(ile) + 64 L-leucyl-tRNA(leu) + 60 L-lysyl-tRNA(lys) + 7 L-methionyl-tRNA(met) + 35 L-phenylalanyl-tRNA(phe) + 24 L-prolyl-tRNA(pro) + 28 L-seryl-tRNA(ser) + 29 L-threonyl-tRNA(thr) + 2 L-tryptophanyl-tRNA(trp) + 19 L-tyrosyl-tRNA(tyr) + 43 L-valyl-tRNA(val) → 1827 ADP + albumin + 1827 Pi + 63 tRNA(ala) + 27 tRNA(arg) + 17 tRNA(asn) + 36 tRNA(asp) + 35 tRNA(cys) + 20 tRNA(gln) + 62 tRNA(glu) + 13 tRNA(gly) + 16 tRNA(his) + 9 tRNA(ile) + 64 tRNA(leu) + 60 tRNA(lys) + 7 tRNA(met) + 35 tRNA(phe) + 24 tRNA(pro) + 28 tRNA(ser) + 29 tRNA(thr) + 2 tRNA(trp) + 19 tRNA(tyr) + 43 tRNA(val) in the cytosol. HMR_5151, encoded by ALB.
- 261 ATP + 3 glycyl-tRNA(gly) + 348 H2O + 3 L-alanyl-tRNA(ala) + L-arginyl-tRNA(arg) + L-asparaginyl-tRNA(asn) + 13 L-aspartyl-tRNA(asp) + L-cysteinyl-tRNA(cys) + 3 L-glutaminyl-tRNA(gln) + 9 L-glutamyl-tRNA(glu) + L-histidyl-tRNA(his) + 8 L-isoleucyl-tRNA(ile) + 10 L-leucyl-tRNA(leu) + 7 L-lysyl-tRNA(lys) + 5 L-methionyl-tRNA(met) + 3 L-phenylalanyl-tRNA(phe) + 5 L-prolyl-tRNA(pro) + 3 L-seryl-tRNA(ser) + L-threonyl-tRNA(thr) + 4 L-tyrosyl-tRNA(tyr) + 6 L-valyl-tRNA(val) → 261 ADP + mitoApo-[ACP] + 261 Pi + 3 tRNA(ala) + tRNA(arg) + tRNA(asn) + 13 tRNA(asp) + tRNA(cys) + 3 tRNA(gln) + 9 tRNA(glu) + 3 tRNA(gly) + tRNA(his) + 8 tRNA(ile) + 10 tRNA(leu) + 7 tRNA(lys) + 5 tRNA(met) + 3 tRNA(phe) + 5 tRNA(pro) + 3 tRNA(ser) + tRNA(thr) + 4 tRNA(tyr) + 6 tRNA(val) in the cytosol. HMR_5156, no gene assigned.
- 801 ATP + 11 glycyl-tRNA(gly) + 1068 H2O + 23 L-alanyl-tRNA(ala) + 17 L-arginyl-tRNA(arg) + 5 L-asparaginyl-tRNA(asn) + 16 L-aspartyl-tRNA(asp) + 19 L-glutaminyl-tRNA(gln) + 30 L-glutamyl-tRNA(glu) + 6 L-histidyl-tRNA(his) + 41 L-leucyl-tRNA(leu) + 22 L-lysyl-tRNA(lys) + 4 L-methionyl-tRNA(met) + 8 L-phenylalanyl-tRNA(phe) + 10 L-prolyl-tRNA(pro) + 16 L-seryl-tRNA(ser) + 12 L-threonyl-tRNA(thr) + 5 L-tryptophanyl-tRNA(trp) + 7 L-tyrosyl-tRNA(tyr) + 15 L-valyl-tRNA(val) → 801 ADP + apoA1 + 801 Pi + 23 tRNA(ala) + 17 tRNA(arg) + 5 tRNA(asn) + 16 tRNA(asp) + 19 tRNA(gln) + 30 tRNA(glu) + 11 tRNA(gly) + 6 tRNA(his) + 41 tRNA(leu) + 22 tRNA(lys) + 4 tRNA(met) + 8 tRNA(phe) + 10 tRNA(pro) + 16 tRNA(ser) + 12 tRNA(thr) + 5 tRNA(trp) + 7 tRNA(tyr) + 15 tRNA(val) in the cytosol. HMR_5166 (EC 3.4.24.19), encoded by BMP1.
- 975 ATP + 28 glycyl-tRNA(gly) + 1300 H2O + 38 L-alanyl-tRNA(ala) + 23 L-arginyl-tRNA(arg) + 5 L-asparaginyl-tRNA(asn) + 14 L-aspartyl-tRNA(asp) + 6 L-cysteinyl-tRNA(cys) + 7 L-glutaminyl-tRNA(gln) + 15 L-glutamyl-tRNA(glu) + 10 L-histidyl-tRNA(his) + 6 L-isoleucyl-tRNA(ile) + 37 L-leucyl-tRNA(leu) + 14 L-lysyl-tRNA(lys) + 14 L-methionyl-tRNA(met) + 10 L-phenylalanyl-tRNA(phe) + 26 L-prolyl-tRNA(pro) + 25 L-seryl-tRNA(ser) + 10 L-threonyl-tRNA(thr) + 3 L-tryptophanyl-tRNA(trp) + 14 L-tyrosyl-tRNA(tyr) + 20 L-valyl-tRNA(val) → 975 ADP + apocytochrome-C + 975 Pi + 38 tRNA(ala) + 23 tRNA(arg) + 5 tRNA(asn) + 14 tRNA(asp) + 6 tRNA(cys) + 7 tRNA(gln) + 15 tRNA(glu) + 28 tRNA(gly) + 10 tRNA(his) + 6 tRNA(ile) + 37 tRNA(leu) + 14 tRNA(lys) + 14 tRNA(met) + 10 tRNA(phe) + 26 tRNA(pro) + 25 tRNA(ser) + 10 tRNA(thr) + 3 tRNA(trp) + 14 tRNA(tyr) + 20 tRNA(val) in the cytosol. HMR_5171, no gene assigned.
- [protein] [cytosol] → [protein] [boundary]. DM_PROTEIN, no gene assigned. Closed in the default model.

Subsystem: Protein assembly